Nitrogen metabolism in an organism or community that the file does not name
Subsystem of bin32.mdl (vicru93/Community-scale-metabolic-modelling-in-AD), a genome-scale metabolic model of an organism or community that the file does not name. It holds 5 reactions and 8 genes.
The model file names no subsystems; reactions are grouped by the subsystem or pathway that their identifiers have in BiGG, VMH, KEGG or MetaCyc, so a group may be only a fragment of its pathway.

reaction | equation | compartment | EC | gene rule | PMID
rxn01806_c0: nitrous-oxide:NAD+ oxidoreductase | NADH [cytosol] + H+ [cytosol] + 2 NO [extracellular space] -> H2O [cytosol] + NAD [cytosol] + Nitrous oxide [extracellular space] | several | 1.7.1.14 | bin32_SPAdes_re-assembly_contigs.fa_assembly.RAST.CDS.2117_mRNA and bin32_SPAdes_re-assembly_contigs.fa_assembly.RAST.CDS.2117 and bin32_SPAdes_re-assembly_contigs.fa_assembly.RAST.CDS.686 and bin32_SPAdes_re-assembly_contigs.fa_assembly.RAST.CDS.686_mRNA | -
rxn00568_c0: ammonium-hydroxide:NADP+ oxidoreductase | 3 NADH + 5 H+ + Nitrite -> 2 H2O + 3 NAD + NH3 | cytosol | 1.7.1.15, 1.7.1.4, 1.6.6.- | bin32_SPAdes_re-assembly_contigs.fa_assembly.RAST.CDS.3 and bin32_SPAdes_re-assembly_contigs.fa_assembly.RAST.CDS.3_mRNA | -
rxn00109_c0: ammonia:NAD+ oxidoreductase | H2O + NAD + NH3 <-> NADH + 2 H+ + Hydroxylamine | cytosol | 1.7.1.10, 1.7.99.1 | bin32_SPAdes_re-assembly_contigs.fa_assembly.RAST.CDS.190 and bin32_SPAdes_re-assembly_contigs.fa_assembly.RAST.CDS.190_mRNA | -
rxn00569_c0: Nitrite reductase (NAD(P)H) | 3 NADPH + 5 H+ + Nitrite -> 2 H2O + 3 NADP + NH3 | cytosol | 1.7.1.4 | bin32_SPAdes_re-assembly_contigs.fa_assembly.RAST.CDS.3 and bin32_SPAdes_re-assembly_contigs.fa_assembly.RAST.CDS.3_mRNA | -
rxn05064_c0: carbamate hydro-lyase | 2 H+ + Carbamate -> CO2 + NH3 | cytosol | 3.5.1.110, 4.2.1.104 | - | -

Genes: bin32_SPAdes_re-assembly_contigs.fa_assembly.RAST.CDS.2117_mRNA, bin32_SPAdes_re-assembly_contigs.fa_assembly.RAST.CDS.2117, bin32_SPAdes_re-assembly_contigs.fa_assembly.RAST.CDS.686, bin32_SPAdes_re-assembly_contigs.fa_assembly.RAST.CDS.686_mRNA, bin32_SPAdes_re-assembly_contigs.fa_assembly.RAST.CDS.3, bin32_SPAdes_re-assembly_contigs.fa_assembly.RAST.CDS.3_mRNA, bin32_SPAdes_re-assembly_contigs.fa_assembly.RAST.CDS.190, bin32_SPAdes_re-assembly_contigs.fa_assembly.RAST.CDS.190_mRNA